purine deoxyribonucleosides salvage in an organism or community that the file does not name
Subsystem of BC (cumbof/muODE), a genome-scale metabolic model of an organism or community that the file does not name. It holds 16 reactions and 5 genes.

1. ATP:2'-deoxy-5-hydroxymethylcytidine-5'-diphosphate phosphotransferase (rxn00107_c0), EC 2.7.4.6
   ATP + 2'-Deoxy-5-hydroxymethylcytidine-5'-diphosphate <=> ADP + 2'-Deoxy-5-hydroxymethylcytidine-5'-triphosphate  (cytosol)
   Genes: CP022412_2_1235

2. ATP:UDP phosphotransferase (rxn00117_c0), EC 2.7.4.6
   ATP + UDP <=> ADP + UTP  (cytosol)
   Genes: CP022412_2_1235

3. ATP:GDP phosphotransferase (rxn00237_c0), EC 2.7.4.6
   ATP + GDP <=> ADP + GTP  (cytosol)
   Genes: CP022412_2_1235

4. ATP:nucleoside-diphosphate phosphotransferase (rxn00238_c0), EC 2.7.4.6
   ATP + NDP <=> ADP + NTP  (cytosol)
   Genes: CP022412_2_1235

5. ATP:CDP phosphotransferase (rxn00409_c0), EC 2.7.4.6
   ATP + CDP <=> ADP + CTP  (cytosol)
   Genes: CP022412_2_1235

6. ATP:IDP phosphotransferase (rxn00515_c0), EC 2.7.4.6
   ATP + IDP <=> ADP + ITP  (cytosol)
   Genes: CP022412_2_1235

7. ATP:dAMP phosphotransferase (rxn01127_c0), EC 2.7.4.3
   H+ + ATP + dAMP <=> ADP + dADP  (cytosol)
   Genes: CP022412_2_1615

8. ATP:dADP phosphotransferase (rxn00839_c0), EC 2.7.4.6
   ATP + dADP <=> ADP + dATP  (cytosol)
   Genes: CP022412_2_1235

9. ATP:(d)GMP phosphotransferase (rxn01509_c0), EC 2.7.4.8
   H+ + ATP + dGMP <=> ADP + dGDP  (cytosol)
   Genes: CP022412_2_3523

10. ATP:dGDP phosphotransferase (rxn01353_c0), EC 2.7.4.6
   ATP + dGDP <=> ADP + dGTP  (cytosol)
   Genes: CP022412_2_1235

11. ATP:dTDP phosphotransferase (rxn01512_c0), EC 2.7.4.6
   ATP + dTDP <=> ADP + TTP  (cytosol)
   Genes: CP022412_2_1235

12. ATP:dCDP phosphotransferase (rxn01673_c0), EC 2.7.4.6
   ATP + dCDP <=> ADP + dCTP  (cytosol)
   Genes: CP022412_2_1235

13. ATP:dUDP phosphotransferase (rxn01678_c0), EC 2.7.4.6
   ATP + dUDP <=> ADP + dUTP  (cytosol)
   Genes: CP022412_2_1235

14. ATP:dIDP phosphotransferase (rxn02517_c0), EC 2.7.4.6
   ATP + dIDP <=> ADP + dITP  (cytosol)
   Genes: CP022412_2_1235

15. ATP:deoxynucleoside 5'-phosphotransferase (rxn04044_c0), EC 2.7.1.145, 2.7.1.21
   ATP + Deoxynucleoside <=> ADP + Deoxynucleoside 5'-phosphate  (cytosol)
   Genes: CP022412_2_95

16. ATP:deoxynucleoside-phosphate phosphotransferase (rxn06630_c0), EC 2.7.4.25, 2.7.4.14, 2.7.4.13
   ATP + Deoxynucleoside phosphate <=> ADP + Deoxynucleoside diphosphate  (cytosol)
   Genes: CP022412_2_3566